G177_carveme (liaochen1988/Deep_learning_metabolomics_Sergei): Murein Recycling
Organism: an organism or community that the file does not name
15 reactions and 9 genes.
The model file names no subsystems; reactions are grouped by the subsystem or pathway that their identifiers have in BiGG, VMH, KEGG or MetaCyc, so a group may be only a fragment of its pathway.

1. Tetrapeptide (LalaDgluMdapDala) transport via ABC system (periplasm)
   L-alanine-D-glutamate-meso-2,6-diaminoheptanedioate-D-alanine [periplasm] + ATP [cytosol] + H2O [cytosol] -> L-alanine-D-glutamate-meso-2,6-diaminoheptanedioate-D-alanine [cytosol] + ADP [cytosol] + H+ [cytosol] + Phosphate [cytosol]
   Genes: PFFPKHCH_00408 and PFFPKHCH_00460 and PFFPKHCH_00461 and PFFPKHCH_01600
   MetaNetX MNXR95050

2. UDP-N-acetylmuramate:L-alanyl-gamma-D-glutamyl-meso-diaminopimelate-D-alanine ligase
   L-alanine-D-glutamate-meso-2,6-diaminoheptanedioate-D-alanine + ATP + UDP-N-acetylmuramate -> ADP + H+ + Phosphate + UDP-N-acetylmuramoyl-L-alanyl-D-gamma-glutamyl-meso-2,6-diaminopimelate-D-alanine  (cytosol)
   MetaNetX MNXR143441

3. UDP-N-acetylmuramoyl-L-alanyl-D-gamma-glutamyl-meso-2,6-diaminopimelate-D-alanine L,D-carboxypeptidase
   H2O + UDP-N-acetylmuramoyl-L-alanyl-D-gamma-glutamyl-meso-2,6-diaminopimelate-D-alanine -> D-Alanine + UDP-N-acetylmuramoyl-L-alanyl-D-gamma-glutamyl-meso-2,6-diaminopimelate  (cytosol)
   MetaNetX MNXR105116

4. Murein D,D-endopeptidase (murein4px4p) (periplasm)
   H2O + Two disacharide linked murein units, tetrapeptide corsslinked tetrapeptide (A2pm->D-ala) (middle of chain) -> Two linked disacharide tetrapeptide murein units (uncrosslinked, middle of chain)  (periplasm)
   Genes: PFFPKHCH_00703
   MetaNetX MNXR143210

5. Murein lytic transglycosylase (murein4p4p) (periplasm)
   Two linked disacharide tetrapeptide murein units (uncrosslinked, middle of chain) -> 2 N-Acetyl-D-glucosamine(anhydrous)N-Acetylmuramyl-tetrapeptide  (periplasm)
   MetaNetX MNXR143245

6. N-Acetyl-D-glucosamine(anhydrous)N-Acetylmuramyl-tetrapeptide L,D-carboxypeptidase (periplasmic)
   N-Acetyl-D-glucosamine(anhydrous)N-Acetylmuramyl-tetrapeptide + H2O -> D-Alanine + N-Acetyl-D-glucosamine(anhydrous)N-Acetylmuramyl-tripeptide  (periplasm)
   MetaNetX MNXR95547

7. N-Acetyl-D-glucosamine(anhydrous)N-Acetylmuramyl-tripeptide amidase (periplasm)
   N-Acetyl-D-glucosamine(anhydrous)N-Acetylmuramyl-tripeptide + H2O -> L-alanine-D-glutamate-meso-2,6-diaminoheptanedioate + N-Acetyl-D-glucosamine(anhydrous)N-Acetylmuramic acid  (periplasm)
   MetaNetX MNXR95543

8. Tripeptide (LalaDgluMdap) transport via ABC system (periplasm)
   L-alanine-D-glutamate-meso-2,6-diaminoheptanedioate [periplasm] + ATP [cytosol] + H2O [cytosol] -> L-alanine-D-glutamate-meso-2,6-diaminoheptanedioate [cytosol] + ADP [cytosol] + H+ [cytosol] + Phosphate [cytosol]
   Genes: (PFFPKHCH_00408 and PFFPKHCH_00460 and PFFPKHCH_01600) or (PFFPKHCH_00408 and PFFPKHCH_00460 and PFFPKHCH_00463 and PFFPKHCH_01600)
   MetaNetX MNXR94970

9. L-alanyl-gamma-D-glutamyl-meso-diaminopimelate hydrolase
   L-alanine-D-glutamate-meso-2,6-diaminoheptanedioate + H2O -> Meso-2,6-Diaminoheptanedioate + L-alanine-D-glutamate  (cytosol)
   MetaNetX MNXR101002

10. L-alanyl-gamma-glutamate epimerase, EC 5.1.1.20
   L-alanine-D-glutamate <-> L-alanine-L-glutamate  (cytosol)
   Rhea 28394, 28395; KEGG R10938; MetaNetX MNXR95690

11. L-alanyl-gamma-L-glutamate peptidase, EC 3.4.13.18
   L-alanine-L-glutamate + H2O -> L-Alanine + L-Glutamate  (cytosol)
   Rhea 29335, 29336; MetaNetX MNXR101011

12. UDP-N-acetylmuramate:L-alanyl-gamma-D-glutamyl-meso-diaminopimelate ligase
   L-alanine-D-glutamate-meso-2,6-diaminoheptanedioate + ATP + UDP-N-acetylmuramate -> ADP + H+ + Phosphate + UDP-N-acetylmuramoyl-L-alanyl-D-gamma-glutamyl-meso-2,6-diaminopimelate  (cytosol)
   MetaNetX MNXR143440

13. Murein D,D-endopeptidase (murein5px4p) (periplasm)
   H2O + Two disacharide linked murein units, pentapeptide crosslinked tetrapeptide (A2pm->D-ala) (middle of chain) -> Two linked disacharide pentapeptide and tetrapeptide murein units (uncrosslinked, middle of chain)  (periplasm)
   Genes: PFFPKHCH_00703
   MetaNetX MNXR101436

14. Murein L,D-endopeptidase (murein5px3p) (periplasm)
   H2O + Two disacharide linked murein units, pentapeptide corsslinked tripeptide (A2pm->A2pm) (middle of chain) -> Two linked disacharide pentapeptide and tripeptide murein units (uncrosslinked, middle of chain)  (periplasm)
   Genes: PFFPKHCH_00108 or PFFPKHCH_00524 or PFFPKHCH_00542
   MetaNetX MNXR143243

15. Murein lytic transglycosylase (murein4p3p) (periplasm)
   Two linked disacharide tetrapeptide and tripeptide murein units (uncrosslinked, middle of chain) -> N-Acetyl-D-glucosamine(anhydrous)N-Acetylmuramyl-tripeptide + N-Acetyl-D-glucosamine(anhydrous)N-Acetylmuramyl-tetrapeptide  (periplasm)
   MetaNetX MNXR143246